bja00920 in an organism or community that the file does not name
Subsystem of allWorkspace (diCenzo-Lab/011_2023_Soybean_FBA), a genome-scale metabolic model of an organism or community that the file does not name. It holds 5 reactions and 5 genes.
The model file names no subsystems; reactions are grouped by the subsystem or pathway that their identifiers have in BiGG, VMH, KEGG or MetaCyc, so a group may be only a fragment of its pathway.

- Bacteroid_aps + Bacteroid_atp → Bacteroid_adp + Bacteroid_h + Bacteroid_paps in the cytosol. Bacteroid_ADSK, encoded by Bacteroid_bll1475.
- Bacteroid_atp + Bacteroid_h + Bacteroid_so4 → Bacteroid_aps + Bacteroid_ppi in the cytosol. Bacteroid_SADT, encoded by Bacteroid_bll1475 and Bacteroid_bll1476.
- 5 Bacteroid_h + 3 Bacteroid_nadph + Bacteroid_so3 ⇌ 3 Bacteroid_h2o + Bacteroid_h2s + 3 Bacteroid_nadp in the cytosol. Bacteroid_SULR, encoded by (Bacteroid_bll7967) and Bacteroid_blr1479.
- Bacteroid_h2o + Bacteroid_pap → Bacteroid_amp + Bacteroid_pi in the cytosol. Bacteroid_BPNT, no gene assigned.
- Bacteroid_paps + Bacteroid_trdrd → 2 Bacteroid_h + Bacteroid_pap + Bacteroid_so3 + Bacteroid_trdox in the cytosol. Bacteroid_PASR, encoded by Bacteroid_blr1481.